Path2Models BMID000000140305: Fructose and mannose metabolism
Organism: Prochlorococcus marinus (strain MIT 9312)
12 reactions and 9 genes.
The model assigns no subsystems; reactions are grouped by the KEGG pathway of their KEGG reaction, so a group may be only a fragment of its pathway. Arrows are two-way because the pipeline did not curate directions.

1. D-fructose-1,6-bisphosphate D-glyceraldehyde-3-phosphate-lyase (glycerone-phosphate-forming), EC 4.1.2.13
   D-fructofuranose 1,6-bisphosphate(4-) ⇌ D-glyceraldehyde 3-phosphate + glycerone phosphate  (intracellular)
   Genes: PMT9312_0789

2. D-glyceraldehyde-3-phosphate aldose-ketose-isomerase, EC 5.3.1.1
   glycerone phosphate ⇌ D-glyceraldehyde 3-phosphate  (intracellular)
   Genes: PMT9312_0971

3. D-Fructose 1-phosphate D-glyceraldehyde-3-phosphate-lyase, EC 4.1.2.13
   D-glyceraldehyde + glycerone phosphate ⇌ D-fructofuranose 1-phosphate(2-)  (intracellular)
   Genes: PMT9312_0789

4. D-Fructose-1,6-bisphosphate 1-phosphohydrolase, EC 3.1.3.11
   H2O + D-fructofuranose 1,6-bisphosphate(4-) ⇌ beta-D-fructofuranose 6-phosphate(2-) + phosphate  (intracellular)
   Genes: PMT9312_0775

5. ATP:D-fructose 6-phosphotransferase, EC 2.7.1.1, 2.7.1.4
   H(+) + ADP + beta-D-fructofuranose 6-phosphate(2-) ⇌ beta-D-fructofuranose + ATP  (intracellular)
   Genes: PMT9312_1720

6. ATP:D-fructose-6-phosphate 1-phosphotransferase, EC 2.7.1.11
   H(+) + D-fructofuranose 1,6-bisphosphate(4-) + ADP ⇌ ATP + beta-D-fructofuranose 6-phosphate(2-)  (intracellular)
   Genes: PMT9312_0775

7. diphosphate:D-fructose-6-phosphate 1-phosphotransferase, EC 2.7.1.90
   H(+) + D-fructofuranose 1,6-bisphosphate(4-) + phosphate ⇌ diphosphate(3-) + beta-D-fructofuranose 6-phosphate(2-)  (intracellular)
   Genes: PMT9312_0775

8. GTP:alpha-D-mannose-1-phosphate guanylyltransferase, EC 2.7.7.13
   H(+) + GTP + alpha-D-mannose 1-phosphate(2-) ⇌ diphosphate(3-) + GDP-alpha-D-mannose  (intracellular)
   Genes: PMT9312_0154 or PMT9312_1314

9. GDP-mannose 4,6-hydro-lyase (GDP-4-dehydro-6-deoxy-D-mannose-forming), EC 4.2.1.47
   H2O + GDP-4-dehydro-6-deoxy-alpha-D-mannose(2-) ⇌ GDP-alpha-D-mannose  (intracellular)
   Genes: PMT9312_1316

10. GDP:D-mannose-1-phosphate guanylyltransferase, EC 2.7.7.22
   H(+) + GDP-alpha-D-mannose + phosphate ⇌ H(+) + GDP(2-) + alpha-D-mannose 1-phosphate(2-)  (intracellular)
   Genes: PMT9312_0154 or PMT9312_1314

11. GDP-L-fucose:NADP+ 4-oxidoreductase (3,5-epimerizing), EC 1.1.1.271
   H(+) + GDP-4-dehydro-6-deoxy-alpha-D-mannose(2-) + NADPH ⇌ GDP-beta-L-fucose(2-) + NADP(+)  (intracellular)
   Genes: PMT9312_1315

12. alpha-D-mannosyl-3-phosphoglycerate phosphohydrolase, EC 3.1.3.70
   2-(alpha-D-mannosyl)-D-glycerate + phosphate ⇌ 2-(alpha-D-mannosyl)-3-phosphonatoglycerate(3-) + H2O  (intracellular)
   Genes: PMT9312_0839